glycolysis I (from glucose 6-phosphate) in an organism or community that the file does not name
Subsystem of GCA_000024945.1 (dienerlab/2026_strain_course), a genome-scale metabolic model of an organism or community that the file does not name. It holds 44 reactions and 11 genes.

reaction | equation | compartment | EC | gene rule | PMID
2-phospho-D-glycerate hydro-lyase (phosphoenolpyruvate-forming) | 2-Phospho-D-glycerate <-> H2O + Phosphoenolpyruvate | cytosol | 4.2.1.11 | CP001820_1_1087 | -
ATP:pyruvate 2-O-phosphotransferase | H+ + ADP + Phosphoenolpyruvate -> Pyruvate + ATP | cytosol | 2.7.1.40 | CP001820_1_1407 | -
ATP:pyruvate,water phosphotransferase | H2O + Pyruvate + ATP -> Phosphate + 3 H+ + AMP + Phosphoenolpyruvate | cytosol | 2.7.9.2 | CP001820_1_1062 | -
GTP:pyruvate 2-O-phosphotransferase | H+ + Phosphoenolpyruvate + GDP -> Pyruvate + GTP | cytosol | 2.7.1.40 | CP001820_1_1407 | -
CTP:pyruvate 2-O-phosphotransferase | H+ + Phosphoenolpyruvate + CDP -> Pyruvate + CTP | cytosol | 2.7.1.40 | CP001820_1_1407 | -
CTP:D-fructose-6-phosphate 1-phosphotransferase | CTP + D-fructose-6-phosphate -> H+ + CDP + D-fructose-1,6-bisphosphate | cytosol | 2.7.1.11 | CP001820_1_1074 | -
D-Fructose-1,6-bisphosphate 1-phosphohydrolase | H2O + D-fructose-1,6-bisphosphate -> Phosphate + D-fructose-6-phosphate | cytosol | 3.1.3.11 | CP001820_1_517 | -
ATP:D-fructose-6-phosphate 1-phosphotransferase | ATP + D-fructose-6-phosphate -> H+ + ADP + D-fructose-1,6-bisphosphate | cytosol | 2.7.1.11 | CP001820_1_1074 | -
D-fructose-1,6-bisphosphate D-glyceraldehyde-3-phosphate-lyase (glycerone-phosphate-forming) | D-fructose-1,6-bisphosphate <-> Glycerone-phosphate + Glyceraldehyde3-phosphate | cytosol | 4.1.2.13 | CP001820_1_1152 | -
D-glyceraldehyde-3-phosphate aldose-ketose-isomerase | Glyceraldehyde3-phosphate <-> Glycerone-phosphate | cytosol | 5.3.1.1 | CP001820_1_1089 | -
Sedoheptulose 1,7-bisphosphate D-glyceraldehyde-3-phosphate-lyase | Sedoheptulose 1,7-bisphosphate <-> Glycerone-phosphate + D-Erythrose4-phosphate | cytosol | 4.1.2.13 | CP001820_1_1152 | -
D-Fructose 1-phosphate D-glyceraldehyde-3-phosphate-lyase | D-fructose-1-phosphate <-> Glycerone-phosphate + D-Glyceraldehyde | cytosol | 4.1.2.13 | CP001820_1_1152 | -
beta-D-fructose-1,6-bisphosphate D-glyceraldehyde-3-phosphate-lyase (glycerone-phosphate-forming) | 1,6-di-O-phosphonato-beta-D-fructofuranose <-> Glycerone-phosphate + Glyceraldehyde3-phosphate | cytosol | 4.1.2.13 | CP001820_1_1152 | -
D-Glyceraldehyde-3-phosphate:NAD+ oxidoreductase(phosphorylating) | Phosphate + NAD + Glyceraldehyde3-phosphate <-> H+ + NADH + 1,3-Bisphospho-D-glycerate | cytosol | 1.2.1.12 | CP001820_1_1091 | -
ATP:3-phospho-D-glycerate 1-phosphotransferase | ATP + 3-Phosphoglycerate <-> ADP + 1,3-Bisphospho-D-glycerate | cytosol | 2.7.2.3 | CP001820_1_1090 | -
3-phospho-D-glycerate 1,2-phosphomutase | H+ + 1,3-Bisphospho-D-glycerate -> DPG | cytosol | 5.4.2.11 | - | -
2,3-bisphospho-D-glycerate 2-phosphohydrolase | H2O + DPG -> Phosphate + 2 H+ + 3-Phosphoglycerate | cytosol | 5.4.2.11 | - | -
2-Phospho-D-glycerate 2,3-phosphomutase | 2-Phospho-D-glycerate <-> 3-Phosphoglycerate | cytosol | 5.4.2.12 | CP001820_1_1088 | -
UTP:D-fructose-6-phosphate 1-phosphotransferase | UTP + D-fructose-6-phosphate -> H+ + UDP + D-fructose-1,6-bisphosphate | cytosol | 2.7.1.11 | CP001820_1_1074 | -
ITP:D-fructose-6-phosphate 1-phosphotransferase | ITP + D-fructose-6-phosphate -> H+ + IDP + D-fructose-1,6-bisphosphate | cytosol | 2.7.1.11 | CP001820_1_1074 | -
ITP:pyruvate 2-O-phosphotransferase | H+ + Phosphoenolpyruvate + IDP -> Pyruvate + ITP | cytosol | 2.7.1.40 | CP001820_1_1407 | -
ITP:Sedoheptulose 7-phosphate 1-phosphotransferase | ITP + Sedoheptulose7-phosphate -> H+ + IDP + Sedoheptulose 1,7-bisphosphate | cytosol | 2.7.1.11 | CP001820_1_1074 | -
ITP:D-Tagatose 6-phosphate 1-phosphotransferase | ITP + D-Tagatose 6-phosphate -> H+ + IDP + D-Tagatose 1,6-biphosphate | cytosol | 2.7.1.11 | CP001820_1_1074 | -
ITP:D-fructose-6-phosphate 1-phosphotransferase | ITP + 6-O-phosphonato-beta-D-fructofuranose -> H+ + IDP + 1,6-di-O-phosphonato-beta-D-fructofuranose | cytosol | 2.7.1.11 | CP001820_1_1074 | -
beta-D-Fructose 1,6-bisphosphate 1-phosphohydrolase | H2O + 1,6-di-O-phosphonato-beta-D-fructofuranose -> Phosphate + 6-O-phosphonato-beta-D-fructofuranose | cytosol | 3.1.3.11 | CP001820_1_517 | -
CTP:D-fructose-6-phosphate 1-phosphotransferase | CTP + 6-O-phosphonato-beta-D-fructofuranose -> H+ + CDP + 1,6-di-O-phosphonato-beta-D-fructofuranose | cytosol | 2.7.1.11 | CP001820_1_1074 | -
Fructose-bisphosphatase | H2O + 1,6-di-O-phosphonato-beta-D-fructofuranose -> Phosphate + D-fructose-6-phosphate | cytosol | 3.1.3.11 | CP001820_1_517 | -
D-glucose-6-phosphate aldose-ketose-isomerase | D-glucose-6-phosphate <-> D-fructose-6-phosphate | cytosol | 5.3.1.9 | CP001820_1_660 | -
beta-D-Glucose 6-phosphate ketol-isomerase | beta-D-Glucose 6-phosphate <-> D-fructose-6-phosphate | cytosol | 5.3.1.9 | CP001820_1_660 | -
UTP:D-fructose-6-phosphate 1-phosphotransferase | UTP + 6-O-phosphonato-beta-D-fructofuranose -> H+ + UDP + 1,6-di-O-phosphonato-beta-D-fructofuranose | cytosol | 2.7.1.11 | CP001820_1_1074 | -
alpha-D-Glucose 6-phosphate ketol-isomerase | 6-O-phosphonato-alpha-D-glucopyranose <-> 6-O-phosphonato-beta-D-fructofuranose | cytosol | 5.3.1.9 | CP001820_1_660 | -
ATP:D-fructose-6-phosphate 1-phosphotransferase | ATP + 6-O-phosphonato-beta-D-fructofuranose -> H+ + ADP + 1,6-di-O-phosphonato-beta-D-fructofuranose | cytosol | 2.7.1.11 | CP001820_1_1074 | -
CTP:Sedoheptulose 7-phosphate 1-phosphotransferase | CTP + Sedoheptulose7-phosphate -> H+ + CDP + Sedoheptulose 1,7-bisphosphate | cytosol | 2.7.1.11 | CP001820_1_1074 | -
CTP:D-Tagatose 6-phosphate 1-phosphotransferase | CTP + D-Tagatose 6-phosphate -> H+ + CDP + D-Tagatose 1,6-biphosphate | cytosol | 2.7.1.11 | CP001820_1_1074 | -
UTP:pyruvate 2-O-phosphotransferase | H+ + UDP + Phosphoenolpyruvate -> Pyruvate + UTP | cytosol | 2.7.1.40 | CP001820_1_1407 | -
UTP:Sedoheptulose 7-phosphate 1-phosphotransferase | UTP + Sedoheptulose7-phosphate -> H+ + UDP + Sedoheptulose 1,7-bisphosphate | cytosol | 2.7.1.11 | CP001820_1_1074 | -
UTP:D-Tagatose 6-phosphate 1-phosphotransferase | UTP + D-Tagatose 6-phosphate -> H+ + UDP + D-Tagatose 1,6-biphosphate | cytosol | 2.7.1.11 | CP001820_1_1074 | -
dATP:pyruvate 2-O-phosphotransferase | H+ + Phosphoenolpyruvate + dADP -> Pyruvate + dATP | cytosol | 2.7.1.40 | CP001820_1_1407 | -
dGTP:pyruvate 2-O-phosphotransferase | H+ + Phosphoenolpyruvate + dGDP -> Pyruvate + dGTP | cytosol | 2.7.1.40 | CP001820_1_1407 | -
NTP:pyruvate O2-phosphotransferase | H+ + Phosphoenolpyruvate + NDP -> Pyruvate + NTP | cytosol | 2.7.1.40 | CP001820_1_1407 | -
ATP:Sedoheptulose 7-phosphate 1-phosphotransferase | ATP + Sedoheptulose7-phosphate -> H+ + ADP + Sedoheptulose 1,7-bisphosphate | cytosol | 2.7.1.11 | CP001820_1_1074 | -
alpha-D-Glucose 6-phosphate ketol-isomerase | D-glucose-6-phosphate <-> beta-D-Glucose 6-phosphate | cytosol | 5.3.1.9 | CP001820_1_660 | -
ATP:D-tagatose-6-phosphate 1-phosphotransferase | ATP + D-Tagatose 6-phosphate -> H+ + ADP + D-Tagatose 1,6-biphosphate | cytosol | 2.7.1.11 | CP001820_1_1074 | -
3-Phospho-D-erythronate hydro-lyase | 3-Phospho-D-erythronate <-> H2O + Phosphoenol-4-deoxy-3-tetrulosonate | cytosol | 4.2.1.11 | CP001820_1_1087 | -